33029.14 (emmamglass/ProbioticsAndWomensHealth): Nicotinate and nicotinamide metabolism
Organism: Anaerococcus hydrogenalis
15 reactions and 16 genes.
The model file names no subsystems; reactions are grouped by the subsystem or pathway that their identifiers have in BiGG, VMH, KEGG or MetaCyc, so a group may be only a fragment of its pathway.
The model names genes by KEGG entries, such as apr:Apre_0877. These are probably homologs, not this organism's own genes.

reaction | equation | compartment | EC | gene rule | PMID
Rxnbwi-19.X | ATP + NAD <-> NADP + ADP + H+ | cytosol | 2.7.1.23 | apr:Apre_0877 | -
NAD diphosphatase | H2O + NAD -> AMP + 2 H+ + Nicotinamide ribonucleotide | cytosol | 3.6.1.22, 3.6.1.9 | csto:CGC58_10520 | -
Nicotinamide-D-ribonucleotide amidohydrolase | Nicotinamide ribonucleotide + H2O <-> NH3 + Nicotinate ribonucleotide | cytosol | 3.5.1.42 | apr:Apre_1729 | -
Nicotinate Phosphoribosyltransferase | Nicotinate ribonucleotide + PPi <-> PRPP + Niacin | cytosol | 2.4.2.11 | aaxa:NCTC10138_01451 or apr:Apre_0155 | -
Nicotinate D-ribonucleoside:orthophosphate ribosyltransferase | Nicotinate D-ribonucleoside + Phosphate <-> Niacin + H+ + Ribose 1-phosphate | cytosol | 2.4.2.1 | apr:Apre_0971 | -
Nicotinamidase | H2O + Nicotinamide <-> NH3 + Niacin | cytosol | 3.5.1.19, 3.5.1.4 | pmic:NW74_01500 | -
N-Ribosylnicotinamide:orthophosphate ribosyltransferase | N-Ribosylnicotinamide + Phosphate <-> Nicotinamide + H+ + Ribose 1-phosphate | cytosol | 2.4.2.1 | apr:Apre_0971 | -
Nicotinate D-ribonucleotide phosphohydrolase | H2O + Nicotinate ribonucleotide -> Phosphate + Nicotinate D-ribonucleoside | cytosol | 3.1.3.5 | mdv:C5Q96_06450 or gpa:GPA_27650 or bana:BARAN1_0251 | -
Atp:Nicotinamide-Nucleotide Adenylyltransferase, Nucleus | ATP + Nicotinate ribonucleotide -> Deamido-NAD + PPi | cytosol | 2.7.7.1, 2.7.7.18 | afc:AFAEC_0206 or clt:CM240_1495 or smf:Smon_0517 or apr:Apre_0931 | -
Nad(+) Synthase (Glutamine-Hydrolysing) | H2O + ATP + L-Glutamine + Deamido-NAD -> NAD + PPi + AMP + L-Glutamate + 2 H+ | cytosol | 6.3.5.1 | apr:Apre_0507 | -
Deamino-NAD+ nucleotidohydrolase | H2O + Deamido-NAD <-> AMP + 2 H+ + Nicotinate ribonucleotide | cytosol | 3.6.1.22, 3.6.1.9 | csto:CGC58_10520 | -
Nicotinamide ribonucleotide phosphohydrolase | H2O + Nicotinamide ribonucleotide <-> Phosphate + N-Ribosylnicotinamide | cytosol | 3.1.3.5 | mdv:C5Q96_06450 or gpa:GPA_27650 or bana:BARAN1_0251 | -
N-ribosylnicotinamide ribohydrolase | H2O + N-Ribosylnicotinamide -> beta-D-Ribofuranose + H+ + Nicotinamide | cytosol | 3.2.2.-, 3.2.2.1 | elim:B2M23_17740 | -
ATP:N-ribosylnicotinamide 5'-phosphotransferase | ATP + N-Ribosylnicotinamide <-> ADP + H+ + Nicotinamide ribonucleotide | cytosol | 2.7.1.22 | smf:Smon_0517 | -
Atp:Nicotinamide-Nucleotide Adenylyltransferase, Nucleus | ATP + Nicotinamide ribonucleotide <-> NAD + PPi | cytosol | 2.7.7.1, 2.7.7.18 | afc:AFAEC_0206 or clt:CM240_1495 or smf:Smon_0517 or apr:Apre_0931 | -

Genes: apr:Apre_0971, aaxa:NCTC10138_01451, apr:Apre_0155, apr:Apre_1729, elim:B2M23_17740, pmic:NW74_01500, mdv:C5Q96_06450, gpa:GPA_27650, bana:BARAN1_0251, afc:AFAEC_0206, clt:CM240_1495, smf:Smon_0517, apr:Apre_0931, apr:Apre_0507, apr:Apre_0877, csto:CGC58_10520